De Novo Triacylglycerol Biosynthesis TG(i-22:0/a-25:0/20:0) (PW167075)

Organism: Bos taurus
Category: Metabolic
Propagated by homology from PW042985

Description:
A triglyceride (TG, triacylglycerol, TAG, or triacylglyceride) is an ester derived from glycerol and three fatty acids. Triglycerides are the main constituents of body fat in humans and other animals, as well as vegetable fat. They are also present in the blood to enable the bidirectional transference of adipose fat and blood glucose from the liver, and are a major component of human skin oils. (Wikipedia) De novo biosynthesis of triglycerides is also known as the phosphatidic acid pathway, and it is mainly associated with the liver and adipose tissue. All membrane-localized enzymes are coloured dark green in the image. First, dihydroxyacetone phosphate (or glycerone phosphate) from glycolysis is used by the cytosolic enzyme glycerol-3-phosphate dehydrogenase [NAD(+)] to synthesize sn-glycerol 3-phosphate. Second, the mitochondrial outer membrane enzyme glycerol-3-phosphate acyltransferase esterifies an acyl-group to the sn-1 position of sn-glycerol 3-phosphate to form 1-acyl-sn-glycerol 3-phosphate (lysophosphatidic acid or LPA). The next three steps are localized to the endoplasmic reticulum membrane. The enzyme 1-acyl-sn-glycerol-3-phosphate acyltransferase converts LPA into phosphatidic acid (1,2-diacyl-sn-glycerol 3-phosphate) by esterifying an acyl-group to the sn-2 position of the glycerol backbone. Next, magnesium-dependent phosphatidate phosphatase catalyzes the conversion of phosphatidic acid into diacylglycerol. Last, the enzyme diacylglycerol O-acyltransferase synthesizes triacylglycerol from diacylglycerol and a fatty acyl-CoA.

Reactions among these elements:
1. Dihydroxyacetone phosphate + NADH => Glycerol 3-phosphate + NAD; catalysed by Glycerol-3-phosphate dehydrogenase [NAD(+)], cytoplasmic (GPD1)
2. Isodocosanoyl-CoA + Glycerol 3-phosphate => Coenzyme A + LysoPA(i-22:0/0:0); catalysed by Glycerol-3-phosphate acyltransferase (GNPAT)
3. LysoPA(i-22:0/0:0) + Anteisopentacosanoyl-CoA => Coenzyme A + PA(i-22:0/a-25:0); catalysed by 1-Acyl-sn-glycerol-3-phosphate acyltransferase
4. PA(i-22:0/a-25:0) + Water => DG(i-22:0/a-25:0/0:0) + Phosphate; catalysed by Phosphatidate phosphatase
5. DG(i-22:0/a-25:0/0:0) + Eicosanoyl-CoA => TG(i-22:0/a-25:0/20:0) + Coenzyme A; catalysed by Diacylglycerol O-acyltransferase

Proteins:
Glycerol-3-phosphate dehydrogenase [NAD(+)], cytoplasmic (GPD1, Q5EA88)

Metabolites:
Anteisopentacosanoyl-CoA; Coenzyme A; DG(i-22:0/a-25:0/0:0); Dihydroxyacetone phosphate; Eicosanoyl-CoA; Glycerol 3-phosphate; Hydrogen Ion; Isodocosanoyl-CoA; LysoPA(i-22:0/0:0); NAD; NADH; PA(i-22:0/a-25:0); Phosphate; TG(i-22:0/a-25:0/20:0); Water